AGORA2 Staphylococcus aureus M1322: Methionine and cysteine metabolism
Organism: Staphylococcus aureus M1322
19 reactions and 20 genes.

1. Methyltransferase, EC 2.1.1.-
   5 Methyltetrahydropteroyltri L glutamate + S-Adenosyl-L-homocysteine + proton <-> S-Adenosyl-L-methionine + Tetrahydropteroyltri L glutamate  (cytosol)
   Genes: U7U_RS14760

2. S-adenosylhomocysteine nucleosidase reversible, EC 3.2.2.9
   S-Adenosyl-L-homocysteine + Water <-> Adenine + S-Ribosyl-L-homocysteine  (cytosol)
   Genes: U7U_RS07490 and U7U_RS07490

3. S-ribosylhomocysteine cleavage enzyme, EC 4.4.1.21
   S-Ribosyl-L-homocysteine -> 4,5-dihydroxy-2,3-pentanedione + L-homocysteine  (cytosol)
   Genes: U7U_RS10215

4. Cystathionine Beta-Synthase, EC 4.2.1.22
   L-homocysteine + L-serine -> L-cystathionine + Water  (cytosol)
   Genes: 1158488.3.2227_8.peg or 1158488.3.2282_5.peg

5. Cystathionine G-Lyase, EC 4.4.1.1
   L-cystathionine + Water -> 2-Oxobutanoate + L-cysteine + Ammonium  (cytosol)
   Genes: U7U_RS15140

6. O-succinylhomoserine lyase (elimination), reversible, EC 4.2.99.9
   Water + O-Succinyl-L-homoserine <-> 2-Oxobutanoate + proton + Ammonium + Succinate  (cytosol)
   Genes: U7U_RS14775

7. O-succinylhomoserine lyase reversible, EC 4.2.99.9
   L-cysteine + O-Succinyl-L-homoserine <-> L-cystathionine + proton + Succinate  (cytosol)
   Genes: U7U_RS14775

8. cystathionine b-lyase, EC 4.4.1.8
   L-cystathionine + Water -> L-homocysteine + Ammonium + Pyruvate  (cytosol)
   Genes: U7U_RS14770

9. Methionine Synthase, EC 2.1.1.13
   5-Methyltetrahydrofolate + L-homocysteine -> proton + L-methionine + 5,6,7,8-Tetrahydrofolate  (cytosol)

10. Methionine Adenosyltransferase, EC 2.5.1.6
   ATP + Water + L-methionine -> S-Adenosyl-L-methionine + hydrogenphosphate + Diphosphate  (cytosol)
   Genes: U7U_RS08395

11. L-methionine-S-oxide reductase, reversible, EC 1.8.4.13, 1.8.4.14
   L-Methionine Sulfoxide + Reduced thioredoxin <-> Water + L-methionine + Oxidized thioredoxin  (cytosol)
   Genes: U7U_RS06645 or U7U_RS12795

12. cysteine synthase (Thiosulfate), EC 2.5.1.47
   O-Acetyl-L-serine + Reduced thioredoxin + thiosulfate(2-) <-> Acetate + L-cysteine + proton + Sulfite + Oxidized thioredoxin  (cytosol)
   Genes: U7U_RS13585 or U7U_RS15415

13. Cysteine Desulfhydrase, EC 4.4.1.1
   L-cysteine + Water -> Hydrogen sulfide + Ammonium + Pyruvate  (cytosol)
   Genes: U7U_RS15140 or U7U_RS14770

14. cysteine synthase, EC 2.5.1.47
   O-Acetyl-L-serine + Hydrogen sulfide -> Acetate + L-cysteine + proton  (cytosol)
   Genes: 1158488.3.2227_8.peg or 1158488.3.2282_5.peg

15. O-Acetyl-L-homoserine succinate-lyase (adding cysteine), EC 2.5.1.48
   O-Acetyl-L-homoserine + L-cysteine -> Acetate + L-cystathionine + proton  (cytosol)
   Genes: 1158488.3.2153.peg

16. 5 methyltetrahydropteroyltriglutamate homocysteine S methyltransferase, EC 2.1.1.14
   5 Methyltetrahydropteroyltri L glutamate + L-homocysteine -> L-methionine + Tetrahydropteroyltri L glutamate  (cytosol)
   Genes: 1158488.3.2150_18.peg

17. homoserine O-trans-acetylase, EC 2.3.1.31
   Acetyl-CoA + L-homoserine <-> O-Acetyl-L-homoserine + Coenzyme A  (cytosol)
   Genes: 1158488.3.1811.peg

18. Serine acetyltransferase (EC 2.3.1.30)
   Acetyl-CoA + L-serine -> O-Acetyl-L-serine + Coenzyme A  (cytosol)
   Genes: 1158488.3.2298_1.peg or 1158488.3.510_3.peg

19. L-Serine Ammonia-Lyase Ec:4.3.1.17
   L-serine -> Ammonium + Pyruvate  (cytosol)
   Genes: U7U_RS12150 and U7U_RS12145